A KEGG organism pathway
Organism: Sciurus vulgaris (Eurasian red squirrel)
The steps and any description are KEGG's general ones. This genome's genes are matched to them by orthology.
Only part of this genome's gene assignments is listed here. (part 2 of 2)

## Further reactions
* 1,2-Diacyl-sn-glycerol <=> Phosphatidate. ATP + 1,2-Diacyl-sn-glycerol <=> ADP + Phosphatidate (R02240, EC 2.7.1.107). Catalysed by diacylglycerol kinase (ATP): DGKG (306637802), DGKZ (306640070), DGKK (306651750), DGKE (306656332), DGKD (306656720), DGKH (306659129), DGKA (306661529), DGKI (306667465), DGKB (306668478), DGKQ (306669688).
* Links Triacylglycerol and 1,2-Diacyl-sn-glycerol. Triacylglycerol + CoA <=> 1,2-Diacyl-sn-glycerol + Acyl-CoA (R02251, EC 2.3.1.20). Catalysed by diacylglycerol O-acyltransferase 2: DGAT2 (306640659); 2-acylglycerol O-acyltransferase 3: MOGAT3 (306650076).
* Phosphatidylcholine <=> (9Z,12Z,15Z)-Octadecatrienoic acid. Phosphatidylcholine + H2O <=> 1-Acyl-sn-glycero-3-phosphocholine + (9Z,12Z,15Z)-Octadecatrienoic acid (R07859, EC 3.1.1.4). Catalysed by secretory phospholipase A2: PLA2G10 (306649570), PLA2G12B (306659513), PLA2G2F (306665708), PLA2G2E (306667882), PLA2G5 (306667888), PLA2G1B (306668346), PLA2G12A (306669995); phospholipase B1, membrane-associated: PLB1 (306644022); cytosolic phospholipase A2: ACX6B4_004611 (306642179), PLA2G4F (306653209), PLA2G4E (306653565), ACX6B4_017268 (306654836), PLA2G4D (306655318); calcium-independent phospholipase A2: PLA2G6 (306661649).
* Phosphatidylethanolamine <=> 1,2-Diacyl-sn-glycerol. Phosphatidylethanolamine + H2O <=> 1,2-Diacyl-sn-glycerol + Ethanolamine phosphate (R02052, EC 3.1.4.62). Catalysed by sphingomyelin synthase / ceramide phosphoethanolamine synthase / phosphatidylethanolamine phospholipase C: SGMS1 (306660162), SGMS2 (306669548); ceramide phosphoethanolamine synthase / phosphatidylethanolamine phospholipase C: SAMD8 (306658730).
* L-Glutamate 5-semialdehyde <=> L-Glutamyl 5-phosphate. L-Glutamate 5-semialdehyde + Orthophosphate + NADP+ <=> L-Glutamyl 5-phosphate + NADPH + H+ (R03313, EC 1.2.1.41). Catalysed by delta-1-pyrroline-5-carboxylate synthetase: ALDH18A1.
* L-Ornithine <=> Putrescine. L-Ornithine <=> Putrescine + CO2 (R00670, EC 4.1.1.17). Catalysed by ornithine decarboxylase: ODC1 (306644062), ACX6B4_031012 (306668580).
* N-Methylputrescine <=> 1-Methylpyrrolinium. N-Methylputrescine + Oxygen + H+ <=> 1-Methylpyrrolinium + Hydrogen peroxide + Ammonia (R04027, EC 1.4.3.21). Catalysed by primary-amine oxidase: ACX6B4_019265, ACX6B4_020162, AOC2.
* sn-Glycerol 3-phosphate <=> Glycerone phosphate. sn-Glycerol 3-phosphate + NAD+ <=> Glycerone phosphate + NADH + H+ (R00842, EC 1.1.1.8). Catalysed by glycerol-3-phosphate dehydrogenase (NAD+): GPD1L (306645861), GPD1 (306660999).
* 3-Methoxy-4-hydroxy-5-polyprenylbenzoate <=> 2-Polyprenyl-6-methoxyphenol. 3-Methoxy-4-hydroxy-5-polyprenylbenzoate <=> 2-Polyprenyl-6-methoxyphenol + CO2 (R08772, EC 4.1.1.130). Catalysed by 4-hydroxy-3-methoxy-5-polyprenylbenzoate decarboxylase: COQ4 (306645516).
* 2-Polyprenyl-3-methyl-6-methoxy-1,4-benzoquinone <=> 2-Polyprenyl-3-methyl-5-hydroxy-6-methoxy-1,4-benzoquinone. 2-Polyprenyl-3-methyl-6-methoxy-1,4-benzoquinone + NADH + Oxygen <=> 2-Polyprenyl-3-methyl-5-hydroxy-6-methoxy-1,4-benzoquinone + NAD+ + H2O (R13408, EC 1.14.13.253). Catalysed by 3-demethoxyubiquinone 3-hydroxylase (NADH): COQ7 (306650137).
* D-Fructose 6-phosphate <=> D-Fructose 1,6-bisphosphate. ATP + D-Fructose 6-phosphate <=> ADP + D-Fructose 1,6-bisphosphate (R00756, EC 2.7.1.11). Catalysed by 6-phosphofructokinase 1: ACX6B4_000316 (306637884), PFKP (306641801), PFKM (306661630).
* D-Fructose 1,6-bisphosphate <=> Glycerone phosphate + D-Glyceraldehyde 3-phosphate (R01068, EC 4.1.2.13). Catalysed by fructose-bisphosphate aldolase, class I: ALDOB (306645001), ALDOA (306649952), ALDOC (306658244).
* D-Glyceraldehyde 3-phosphate <=> Glycerone phosphate (R01015, EC 5.3.1.1). Catalysed by triosephosphate isomerase (TIM): TPI1 (306662907).
* D-Glyceraldehyde 3-phosphate <=> 3-Phospho-D-glyceroyl phosphate. D-Glyceraldehyde 3-phosphate + Orthophosphate + NAD+ <=> 3-Phospho-D-glyceroyl phosphate + NADH + H+ (R01061, EC 1.2.1.12). Catalysed by glyceraldehyde 3-phosphate dehydrogenase (phosphorylating): ACX6B4_022024 (306659592), GAPDH (306661831).
* D-Ribose 5-phosphate <=> 5-Phospho-alpha-D-ribose 1-diphosphate. ATP + D-Ribose 5-phosphate <=> AMP + 5-Phospho-alpha-D-ribose 1-diphosphate (R01049, EC 2.7.6.1). Catalysed by ribose-phosphate pyrophosphokinase: PRPS2 (306651679), PRPS1 (306651693), PRPS1L1 (306668333), ACX6B4_031225 (306668793).
* D-Ribose 5-phosphate <=> D-Ribulose 5-phosphate (R01056, EC 5.3.1.6). Catalysed by ribose 5-phosphate isomerase A: RPIA (306643749).
* 2-Oxoadipate <=> Glutaryl-CoA. 2-Oxoadipate + CoA + NAD+ <=> Glutaryl-CoA + CO2 + NADH + H+ (R01933, EC 1.2.1.-). Catalysed by dihydrolipoyl dehydrogenase: DLD; 2-oxoglutarate dehydrogenase E2 component (dihydrolipoamide succinyltransferase): DLST.
* L-2-Aminoadipate 6-semialdehyde <=> N6-(L-1,3-Dicarboxypropyl)-L-lysine. N6-(L-1,3-Dicarboxypropyl)-L-lysine + NAD+ + H2O <=> L-Glutamate + L-2-Aminoadipate 6-semialdehyde + NADH + H+ (R02313, EC 1.5.1.9). Catalysed by alpha-aminoadipic semialdehyde synthase: AASS (306667342).
* N6-(L-1,3-Dicarboxypropyl)-L-lysine <=> L-Lysine. N6-(L-1,3-Dicarboxypropyl)-L-lysine + NADP+ + H2O <=> L-Lysine + 2-Oxoglutarate + NADPH + H+ (R00716, EC 1.5.1.8). Catalysed by alpha-aminoadipic semialdehyde synthase: AASS.
* L-Arginine <=> L-Citrulline. 2 L-Arginine + 4 Oxygen + 3 NADPH + 3 H+ <=> 2 Nitric oxide + 2 L-Citrulline + 3 NADP+ + 4 H2O (R00557, EC 1.14.13.39). Catalysed by nitric-oxide synthase, brain: NOS1 (306668748); nitric-oxide synthase, inducible: NOS2 (306656678).
* L-Arginine <=> Agmatine. L-Arginine <=> Agmatine + CO2 (R00566, EC 4.1.1.19). Catalysed by arginine decarboxylase: AZIN2 (306660558).
* Propanoyl-CoA <=> (S)-Methylmalonyl-CoA. ATP + Propanoyl-CoA + HCO3- <=> ADP + Orthophosphate + (S)-Methylmalonyl-CoA (R01859, EC 6.4.1.3). Catalysed by propionyl-CoA carboxylase alpha subunit: PCCA (306660415); propionyl-CoA carboxylase beta subunit: PCCB (306638162).
* Isocitrate <=> 2-Oxoglutarate. Isocitrate + NAD+ <=> 2-Oxoglutarate + CO2 + NADH + H+ (R00709, EC 1.1.1.41). Catalysed by isocitrate dehydrogenase (NAD+): ACX6B4_003202 (306640770), IDH3G (306651434), IDH3B (306653752), IDH3A (306655110), ACX6B4_026131 (306663699).
* Isocitrate <=> Oxalosuccinate. Isocitrate + NADP+ <=> Oxalosuccinate + NADPH + H+ (R01899, EC 1.1.1.42). Catalysed by isocitrate dehydrogenase: IDH2 (306652807), IDH1 (306657296).
* Oxalosuccinate <=> 2-Oxoglutarate. Oxalosuccinate <=> 2-Oxoglutarate + CO2 (R00268, EC 1.1.1.42). Catalysed by isocitrate dehydrogenase: IDH2, IDH1.
* (S)-Malate <=> Fumarate. (S)-Malate <=> Fumarate + H2O (R01082, EC 4.2.1.2). Catalysed by fumarate hydratase, class II: FH (306641606).
* D-Glucose 1-phosphate <=> alpha-D-Glucose 6-phosphate (R00959, EC 5.4.2.2). Catalysed by phosphoglucomutase: PGM1 (306658067).
* 6-Phospho-D-gluconate <=> D-Ribulose 5-phosphate. 6-Phospho-D-gluconate + NADP+ <=> D-Ribulose 5-phosphate + CO2 + NADPH + H+ (R01528, EC 1.1.1.44). Catalysed by 6-phosphogluconate dehydrogenase: PGD (306663115).
* 6-Phospho-D-gluconate <=> D-Ribulose 5-phosphate. 6-Phospho-D-gluconate + NAD+ <=> D-Ribulose 5-phosphate + CO2 + NADH + H+ (R10221, EC 1.1.1.343). Catalysed by 6-phosphogluconate dehydrogenase: PGD.
* D-Glucose 1-phosphate <=> D-Glucose 6-phosphate (R08639, EC 5.4.2.2). Catalysed by phosphoglucomutase: PGM1.
* D-Glucose 6-phosphate <=> D-Glucose. ATP + D-Glucose <=> ADP + D-Glucose 6-phosphate (R00299, EC 2.7.1.1). Catalysed by hexokinase: HK2 (306643978), ACX6B4_017136 (306654704), HKDC1 (306658613), HK1 (306658616), HK3 (306663959).
* D-Glucono-1,5-lactone <=> D-Gluconic acid. D-Glucono-1,5-lactone + H2O <=> D-Gluconic acid (R01519, EC 3.1.1.17). Catalysed by gluconolactonase: RGN (306650994).
* D-Gluconic acid <=> 6-Phospho-D-gluconate. ATP + D-Gluconic acid <=> ADP + 6-Phospho-D-gluconate (R01737, EC 2.7.1.12). Catalysed by gluconokinase: IDNK (306645056).
* D-Glucose 6-phosphate <=> D-Glucose. D-Glucose 6-phosphate + H2O <=> D-Glucose + Orthophosphate (R00303, EC 3.1.3.9). Catalysed by glucose-6-phosphatase: G6PC2 (306656550), G6PC3 (306657467), G6PC1 (306657727).
* D-Glucose 6-phosphate <=> 1D-myo-Inositol 3-phosphate (R07324, EC 5.5.1.4). Catalysed by myo-inositol-1-phosphate synthase: ISYNA1 (306646344).
* 1D-myo-Inositol 3-phosphate <=> myo-Inositol. 1D-myo-Inositol 3-phosphate + H2O <=> myo-Inositol + Orthophosphate (R01187, EC 3.1.3.25). Catalysed by myo-inositol-1(or 4)-monophosphatase: IMPA1 (306640961), IMPA2 (306643001).
* Starch <=> D-Glucose 1-phosphate. Starch + Orthophosphate <=> Amylose + D-Glucose 1-phosphate (R02111, EC 2.4.1.1). Catalysed by glycogen debranching enzyme: AGL (306639375).
* Succinate <=> Succinyl-CoA. GTP + Succinate + CoA <=> GDP + Orthophosphate + Succinyl-CoA (R00432, EC 6.2.1.4). Catalysed by succinyl-CoA synthetase alpha subunit: SUCLG1 (306643516); succinyl-CoA synthetase beta subunit: SUCLG2 (306650391), SUCLA2 (306659840).
* Succinate <=> Succinyl-CoA. ITP + Succinate + CoA <=> IDP + Orthophosphate + Succinyl-CoA (R00727, EC 6.2.1.4). Catalysed by succinyl-CoA synthetase alpha subunit: SUCLG1; succinyl-CoA synthetase beta subunit: SUCLG2, SUCLA2.
* Succinate <=> Fumarate. Quinone + Succinate <=> Hydroquinone + Fumarate (R02164, EC 1.3.5.1). Catalysed by succinate dehydrogenase (ubiquinone) cytochrome b560 subunit: SDHC (306642885).
* L-Threonine <=> Glycine. L-Threonine <=> Glycine + Acetaldehyde (R00751, EC 4.1.2.48). Catalysed by threonine aldolase: ACX6B4_020041 (306657609).
* Cadaverine <=> 5-Aminopentanal. Cadaverine + H2O + Oxygen <=> 5-Aminopentanal + Ammonia + Hydrogen peroxide (R06740, EC 1.4.3.21). Catalysed by primary-amine oxidase: ACX6B4_019265, ACX6B4_020162, AOC2.
* AMP <=> ADP. ADP + H2O <=> AMP + Orthophosphate (R00122, EC 3.6.1.5). Catalysed by apyrase: ENTPD3.
* AMP <=> ADP. ATP + AMP <=> 2 ADP (R00127, EC 2.7.4.3). Catalysed by adenylate kinase: AK6 (306664404), ACX6B4_032792 (306670360).
* IMP <=> 1-(5'-Phosphoribosyl)-5-formamido-4-imidazolecarboxamide. IMP + H2O <=> 1-(5'-Phosphoribosyl)-5-formamido-4-imidazolecarboxamide (R01127, EC 3.5.4.10). Catalysed by phosphoribosylaminoimidazolecarboxamide formyltransferase / IMP cyclohydrolase: ATIC (306658336).
* Xanthosine 5'-phosphate <=> Xanthine. Xanthosine 5'-phosphate + Diphosphate <=> Xanthine + 5-Phospho-alpha-D-ribose 1-diphosphate (R02142, EC 2.4.2.8). Catalysed by hypoxanthine phosphoribosyltransferase: HPRT1 (306651306).
* Xanthosine 5'-phosphate <=> Xanthosine. Xanthosine 5'-phosphate + H2O <=> Xanthosine + Orthophosphate (R02719, EC 3.1.3.5). Catalysed by 5'-nucleotidase: NT5C1B (306643698), NT5C1A (306645687), NT5C (306655969), NT5M (306657633), NT5C2 (306659068).
* L-Asparagine <=> L-Aspartate. L-Asparagine + H2O <=> L-Aspartate + Ammonia (R00485, EC 3.5.1.1). Catalysed by L-asparaginase / beta-aspartyl-peptidase: ASRGL1 (306640937).
* L-Asparagine <=> L-Aspartate. ATP + L-Aspartate + L-Glutamine + H2O <=> AMP + Diphosphate + L-Asparagine + L-Glutamate (R00578, EC 6.3.5.4). Catalysed by asparagine synthase (glutamine-hydrolysing): ASNS (306668730).
* N-Acetylornithine <=> L-Ornithine. N-Acetylornithine + H2O <=> Acetate + L-Ornithine (R00669, EC 3.5.1.14). Catalysed by aminoacylase: ACX6B4_033243 (306670811).
* (S)-Lactate <=> Pyruvate. (S)-Lactate + NAD+ <=> Pyruvate + NADH + H+ (R00703, EC 1.1.1.27). Catalysed by L-lactate dehydrogenase: ACX6B4_001086 (306638654), LDHA (306640715), ACX6B4_008421 (306645989), ACX6B4_010735 (306648303), LDHB (306662016).
* Ethanol <=> Acetaldehyde. Ethanol + NADP+ <=> Acetaldehyde + NADPH + H+ (R00746, EC 1.1.1.2). Catalysed by alcohol dehydrogenase (NADP+): AKR1A1 (306647271).
* 5-Phosphoribosylamine <=> 5-Phospho-alpha-D-ribose 1-diphosphate. 5-Phosphoribosylamine + Diphosphate + L-Glutamate <=> L-Glutamine + 5-Phospho-alpha-D-ribose 1-diphosphate + H2O (R01072, EC 2.4.2.14). Catalysed by amidophosphoribosyltransferase: PPAT (306669662).
* Butanoyl-CoA <=> Crotonoyl-CoA. Butanoyl-CoA + FAD <=> FADH2 + Crotonoyl-CoA (R01175, EC 1.3.3.6, 1.3.8.7). Catalysed by acyl-CoA oxidase: ACOX1, ACOX3; acyl-CoA dehydrogenase: ACADM (306661971).
* alpha-D-Glucose <=> beta-D-Glucose (R01602, EC 5.1.3.3). Catalysed by aldose 1-epimerase: GALM (306644300).
* beta-D-Glucose <=> beta-D-Glucose 6-phosphate. ATP + beta-D-Glucose <=> ADP + beta-D-Glucose 6-phosphate (R01600, EC 2.7.1.1). Catalysed by hexokinase: HK2, ACX6B4_017136, HKDC1, HK1, HK3.
* alpha-D-Glucose <=> alpha-D-Glucose 6-phosphate. ATP + alpha-D-Glucose <=> ADP + alpha-D-Glucose 6-phosphate (R01786, EC 2.7.1.1). Catalysed by hexokinase: HK2, ACX6B4_017136, HKDC1, HK1, HK3.
* (S)-3-Hydroxybutanoyl-CoA <=> Acetoacetyl-CoA. (S)-3-Hydroxybutanoyl-CoA + NAD+ <=> Acetoacetyl-CoA + NADH + H+ (R01975, EC 1.1.1.35). Catalysed by enoyl-CoA hydratase / 3-hydroxyacyl-CoA dehydrogenase / 3,2-trans-enoyl-CoA isomerase: EHHADH (306637803).
* Bilirubin <=> Biliverdin. Bilirubin + NAD+ <=> Biliverdin + NADH + H+ (R02391, EC 1.3.1.24). Catalysed by biliverdin reductase: BLVRA (306667364).
* Bilirubin <=> Biliverdin. Bilirubin + NADP+ <=> Biliverdin + NADPH + H+ (R02393, EC 1.3.1.24). Catalysed by biliverdin reductase: BLVRA.
* Long-chain acyl-CoA <=> Long-chain fatty acid. Long-chain acyl-CoA + H2O <=> Long-chain fatty acid + CoA (R09450, EC 3.1.2.2). Catalysed by acyl-coenzyme A thioesterase 7: ACOT7 (306648186).
* (S)-3-Hydroxybutanoyl-CoA <=> Crotonoyl-CoA. (S)-3-Hydroxybutanoyl-CoA <=> Crotonoyl-CoA + H2O (R03026, EC 4.2.1.17). Catalysed by enoyl-CoA hydratase: ECHS1 (306659718); enoyl-CoA hydratase / 3-hydroxyacyl-CoA dehydrogenase / 3,2-trans-enoyl-CoA isomerase: EHHADH; enoyl-CoA hydratase / long-chain 3-hydroxyacyl-CoA dehydrogenase: HADHA (306643860).
* (S)-2-Methylbutanoyl-CoA <=> 2-Methylbut-2-enoyl-CoA. (S)-2-Methylbutanoyl-CoA + Acceptor <=> 2-Methylbut-2-enoyl-CoA + Reduced acceptor (R03172, EC 1.3.8.7). Catalysed by acyl-CoA dehydrogenase: ACADM.
* Lathosterol <=> 5alpha-Cholest-8-en-3beta-ol (R03353, EC 5.3.3.5). Catalysed by cholestenol Delta-isomerase: EBP.
* 5-Phosphoribosylamine <=> 5'-Phosphoribosylglycinamide. ATP + 5-Phosphoribosylamine + Glycine <=> ADP + Orthophosphate + 5'-Phosphoribosylglycinamide (R04144, EC 6.3.4.13). Catalysed by phosphoribosylamine--glycine ligase / phosphoribosylglycinamide formyltransferase / phosphoribosylformylglycinamidine cyclo-ligase: GART (306670455).
* 5'-Phosphoribosylglycinamide <=> 5'-Phosphoribosyl-N-formylglycinamide. 10-Formyltetrahydrofolate + 5'-Phosphoribosylglycinamide <=> Tetrahydrofolate + 5'-Phosphoribosyl-N-formylglycinamide (R04325, EC 2.1.2.2). Catalysed by phosphoribosylamine--glycine ligase / phosphoribosylglycinamide formyltransferase / phosphoribosylformylglycinamidine cyclo-ligase: GART.
* 5'-Phosphoribosyl-N-formylglycinamide <=> 2-(Formamido)-N1-(5'-phosphoribosyl)acetamidine. ATP + 5'-Phosphoribosyl-N-formylglycinamide + L-Glutamine + H2O <=> ADP + Orthophosphate + 2-(Formamido)-N1-(5'-phosphoribosyl)acetamidine + L-Glutamate (R04463, EC 6.3.5.3). Catalysed by phosphoribosylformylglycinamidine synthase: PFAS (306656207).
* 2-(Formamido)-N1-(5'-phosphoribosyl)acetamidine <=> Aminoimidazole ribotide. ATP + 2-(Formamido)-N1-(5'-phosphoribosyl)acetamidine <=> ADP + Orthophosphate + Aminoimidazole ribotide (R04208, EC 6.3.3.1). Catalysed by phosphoribosylamine--glycine ligase / phosphoribosylglycinamide formyltransferase / phosphoribosylformylglycinamidine cyclo-ligase: GART.
* 1-(5-Phospho-D-ribosyl)-5-amino-4-imidazolecarboxylate <=> Aminoimidazole ribotide. 1-(5-Phospho-D-ribosyl)-5-amino-4-imidazolecarboxylate <=> Aminoimidazole ribotide + CO2 (R04209, EC 4.1.1.21). Catalysed by phosphoribosylaminoimidazole carboxylase / phosphoribosylaminoimidazole-succinocarboxamide synthase: ACX6B4_032097 (306669665).
* 1-(5-Phospho-D-ribosyl)-5-amino-4-imidazolecarboxylate <=> 1-(5'-Phosphoribosyl)-5-amino-4-(N-succinocarboxamide)-imidazole. ATP + 1-(5-Phospho-D-ribosyl)-5-amino-4-imidazolecarboxylate + L-Aspartate <=> ADP + Orthophosphate + 1-(5'-Phosphoribosyl)-5-amino-4-(N-succinocarboxamide)-imidazole (R04591, EC 6.3.2.6). Catalysed by phosphoribosylaminoimidazole carboxylase / phosphoribosylaminoimidazole-succinocarboxamide synthase: ACX6B4_032097.
* 1-(5'-Phosphoribosyl)-5-amino-4-imidazolecarboxamide <=> 1-(5'-Phosphoribosyl)-5-formamido-4-imidazolecarboxamide. 10-Formyltetrahydrofolate + 1-(5'-Phosphoribosyl)-5-amino-4-imidazolecarboxamide <=> Tetrahydrofolate + 1-(5'-Phosphoribosyl)-5-formamido-4-imidazolecarboxamide (R04560, EC 2.1.2.3). Catalysed by phosphoribosylaminoimidazolecarboxamide formyltransferase / IMP cyclohydrolase: ATIC.
* (2S,3S)-3-Hydroxy-2-methylbutanoyl-CoA <=> 2-Methylacetoacetyl-CoA. (2S,3S)-3-Hydroxy-2-methylbutanoyl-CoA + NAD+ <=> 2-Methylacetoacetyl-CoA + NADH + H+ (R04203, EC 1.1.1.35). Catalysed by enoyl-CoA hydratase / 3-hydroxyacyl-CoA dehydrogenase / 3,2-trans-enoyl-CoA isomerase: EHHADH.
* (2S,3S)-3-Hydroxy-2-methylbutanoyl-CoA <=> 2-Methylbut-2-enoyl-CoA. (2S,3S)-3-Hydroxy-2-methylbutanoyl-CoA <=> 2-Methylbut-2-enoyl-CoA + H2O (R04204, EC 4.2.1.17). Catalysed by enoyl-CoA hydratase: ECHS1; enoyl-CoA hydratase / 3-hydroxyacyl-CoA dehydrogenase / 3,2-trans-enoyl-CoA isomerase: EHHADH; enoyl-CoA hydratase / long-chain 3-hydroxyacyl-CoA dehydrogenase: HADHA.
* 1,7-Dimethylxanthine <=> Caffeine. Caffeine + NADPH + Oxygen + H+ <=> 1,7-Dimethylxanthine + NADP+ + Formaldehyde + H2O (R07939, EC 1.14.14.1). Catalysed by cytochrome P450 family 1 subfamily A2: CYP1A2 (306654090).
* 1,7-Dimethylxanthine <=> 5-Acetylamino-6-formylamino-3-methyluracil (R07940, EC 2.3.1.5). Catalysed by arylamine N-acetyltransferase: ACX6B4_025450 (306663018), ACX6B4_025452 (306663020).
* 1,7-Dimethylxanthine <=> 1,7-Dimethyluric acid. 1,7-Dimethylxanthine + Oxygen + H2O <=> 1,7-Dimethyluric acid + Hydrogen peroxide (R07977, EC 1.17.3.2). Catalysed by xanthine dehydrogenase/oxidase: XDH (306643705).
* Very-long-chain (3R)-3-hydroxyacyl-CoA <=> Very-long-chain 3-oxoacyl-CoA. Very-long-chain (3R)-3-hydroxyacyl-CoA + NADP+ <=> Very-long-chain 3-oxoacyl-CoA + NADPH + H+ (R10826, EC 1.1.1.330). Catalysed by 17beta-estradiol 17-dehydrogenase / very-long-chain 3-oxoacyl-CoA reductase: HSD17B12 (306639451).
* Very-long-chain trans-2,3-dehydroacyl-CoA <=> Very-long-chain acyl-CoA. Very-long-chain acyl-CoA + NADP+ <=> Very-long-chain trans-2,3-dehydroacyl-CoA + NADPH + H+ (R10828, EC 1.3.1.93). Catalysed by very-long-chain enoyl-CoA reductase: TECR (306646841).
* UDP-glucose <=> D-Glucose 1-phosphate. UDP-glucose + H2O <=> UMP + D-Glucose 1-phosphate (R00287, EC 3.6.1.9). Catalysed by ectonucleotide pyrophosphatase/phosphodiesterase family member 1/3: ENPP1 (306666217), ENPP3 (306666237).
* D-Fructose <=> D-Fructose 6-phosphate. ATP + D-Fructose <=> ADP + D-Fructose 6-phosphate (R00760, EC 2.7.1.1). Catalysed by hexokinase: HK2, ACX6B4_017136, HKDC1, HK1, HK3.
* Sucrose <=> D-Fructose. Sucrose + H2O <=> D-Fructose + D-Glucose (R00801, EC 3.2.1.20). Catalysed by lysosomal alpha-glucosidase: GAA (306657440); neutral alpha-glucosidase C: GANC (306653207).
* (S)-3-Methyl-2-oxopentanoic acid + Enzyme N6-(lipoyl)lysine <=> [Dihydrolipoyllysine-residue (2-methylpropanoyl)transferase] S-(2-methylbutanoyl)dihydrolipoyllysine + CO2 (R04225, EC 1.2.4.4). Catalysed by 2-oxoisovalerate dehydrogenase E1 component subunit alpha: BCKDHA (306648154).
* Enzyme N6-(dihydrolipoyl)lysine + NAD+ <=> Enzyme N6-(lipoyl)lysine + NADH + H+ (R07618, EC 1.8.1.4). Catalysed by dihydrolipoyl dehydrogenase: DLD.

## Other genes on the map
* BPNT2 (306657663): Golgi-resident PAP phosphatase [K15759; EC 3.1.3.7]

The pathway described above: Biosynthesis of secondary metabolites - Sciurus vulgaris (Eurasian red squirrel)
KEGG pathway svul01110

## Modules complete in this genome
* C10-C20 isoprenoid biosynthesis, non-plant eukaryotes (M00367)
* Heme biosynthesis, animals and fungi, glycine => heme (M00868)
